Valine, leucine and isoleucine degradation;Valine, leucine and isoleucine biosynthesis in an organism or community that the file does not name
Subsystem of BOFsensitivity_PA (jdtibochab/sensitivityAnalysis), a genome-scale metabolic model of an organism or community that the file does not name. It holds 6 reactions and 1 gene.

1. branched-chain-amino-acid transaminase (BCTA), EC 2.6.1.42
   (S)-3-Methyl-2-oxopentanoate + L-Glutamate ⇌ 2-Oxoglutarate + L-Isoleucine  (cytosol)
   Genes: maker_Scaffold_1306-snap-gene-0.47

2. branched-chain-amino-acid transaminase, glutamate forming (BCTA(glu)), EC 2.6.1.42
   2-Oxoglutarate + L-Leucine ⇌ 4-Methyl-2-oxopentanoate + L-Glutamate  (cytosol)
   Genes: maker_Scaffold_1306-snap-gene-0.47

3. branched-chain-amino-acid transaminase, valine forming (BCTA(val)), EC 2.6.1.42
   2-Oxoglutarate + L-Valine → 3-Methyl-2-oxobutanoate + L-Glutamate  (cytosol)
   Genes: maker_Scaffold_1306-snap-gene-0.47

4. branched-chain-amino-acid transaminase, glutamate forming, chloroplast (BCTA(glu)h), EC 2.6.1.42
   2-Oxoglutarate + L-Leucine ⇌ 4-Methyl-2-oxopentanoate + L-Glutamate  (chloroplast)
   Genes: maker_Scaffold_1306-snap-gene-0.47

5. branched-chain-amino-acid transaminase, chloroplast (BCTAh), EC 2.6.1.42
   (S)-3-Methyl-2-oxopentanoate + L-Glutamate ⇌ 2-Oxoglutarate + L-Isoleucine  (chloroplast)
   Genes: maker_Scaffold_1306-snap-gene-0.47

6. branched-chain-amino-acid transaminase, valine forming, chloroplast (BCTA(val)h), EC 2.6.1.42
   2-Oxoglutarate + L-Valine → 3-Methyl-2-oxobutanoate + L-Glutamate  (chloroplast)
   Genes: maker_Scaffold_1306-snap-gene-0.47